A KEGG organism pathway
Organism: Francisella philomiragia GA01-2801 (Prokaryotes > Bacteria > other Gammaproteobacteria > Francisella)
Derived from the reference map by orthology, which does not show that the pathway is active here.

Reaction sequence 1:
1. D-Glucose 1-phosphate => dTDP-glucose. dTTP + D-Glucose 1-phosphate <=> Diphosphate + dTDP-glucose (R02328, EC 2.7.7.24). Catalysed by glucose-1-phosphate thymidylyltransferase: rfbA (LA02_869).
2. dTDP-glucose => dTDP-4-oxo-6-deoxy-D-glucose. dTDP-glucose <=> dTDP-4-oxo-6-deoxy-D-glucose + H2O (R06513, EC 4.2.1.46). Catalysed by dTDP-glucose 4,6-dehydratase: rfbB (LA02_875).
3. dTDP-4-oxo-6-deoxy-D-glucose <=> dTDP-4-dehydro-beta-L-rhamnose (R06514, EC 5.1.3.13). Catalysed by dTDP-4-dehydrorhamnose 3,5-epimerase: rfbC (LA02_870).
4. dTDP-4-dehydro-beta-L-rhamnose => dTDP-L-rhamnose. dTDP-L-rhamnose + NADP+ <=> dTDP-4-dehydro-beta-L-rhamnose + NADPH + H+ (R02777, EC 1.1.1.133). Catalysed by dTDP-4-dehydrorhamnose reductase: rfbD (LA02_871).

Further reactions:
  D-Glucose 1-phosphate <=> D-Glucose 6-phosphate (R08639, EC 5.4.2.2). Catalysed by phosphoglucomutase: pgm (LA02_1939).
  1D-myo-Inositol 3-phosphate => myo-Inositol. 1D-myo-Inositol 3-phosphate + H2O <=> myo-Inositol + Orthophosphate (R01187, EC 3.1.3.25). Catalysed by myo-inositol-1(or 4)-monophosphatase: suhB (LA02_1013).
  D-Glucose => D-Glucose 6-phosphate. ATP + D-Glucose <=> ADP + D-Glucose 6-phosphate (R00299, EC 2.7.1.2). Catalysed by glucokinase: glk (LA02_2007); glucokinase: LA02_1833, LA02_1502, LA02_1834.

Name of this pathway: Streptomycin biosynthesis - Francisella philomiragia GA01-2801
KEGG pathway fpj00521
Class: Metabolism > Biosynthesis of other secondary metabolites

Modules complete in this genome:
  dTDP-L-Rha biosynthesis, Glc-1P => dTDP-L-Rha (M00793)
